# Nucleotide metabolism - Marinibacterium anthonyi
KEGG pathway manh01232
Organism: Marinibacterium anthonyi (Prokaryotes > Bacteria > Alphaproteobacteria > Marinibacterium)
The steps and any description are KEGG's general ones. This genome's genes are matched to them by orthology.
Class: Pathway map

Deoxyribonucleotide biosynthesis, ADP/GDP/CDP/UDP => dATP/dGTP/dCTP/dUTP (module M00053, complete in this genome):
Step 1: ADP => dADP. dADP + Thioredoxin disulfide + H2O <=> Thioredoxin + ADP (R02017, EC 1.17.4.1). Catalysed by ribonucleoside-diphosphate reductase alpha chain: nrdJ (LA6_002077), nrdZ (LA6_003940), nrdE2 (LA6_006406); ribonucleoside-diphosphate reductase beta chain: nrdF2 (LA6_006407).
Step 2: dADP <=> dATP. ATP + dADP <=> ADP + dATP (R01137, EC 2.7.4.6). Catalysed by nucleoside-diphosphate kinase: ndk (LA6_003327).
Step 3: New starting compound: GDP => dGDP. dGDP + Thioredoxin disulfide + H2O <=> GDP + Thioredoxin (R02019, EC 1.17.4.1). Catalysed by ribonucleoside-diphosphate reductase alpha chain: nrdJ, nrdZ, nrdE2; ribonucleoside-diphosphate reductase beta chain: nrdF2.
Step 4: dGDP <=> dGTP. ATP + dGDP <=> ADP + dGTP (R01857, EC 2.7.4.6). Catalysed by nucleoside-diphosphate kinase: ndk.
Step 5: New starting compound: CDP => dCDP. dCDP + Thioredoxin disulfide + H2O <=> Thioredoxin + CDP (R02024, EC 1.17.4.1). Catalysed by ribonucleoside-diphosphate reductase alpha chain: nrdJ, nrdZ, nrdE2; ribonucleoside-diphosphate reductase beta chain: nrdF2.
Step 6: dCDP <=> dCTP. ATP + dCDP <=> ADP + dCTP (R02326, EC 2.7.4.6). Catalysed by nucleoside-diphosphate kinase: ndk.
Step 7: New starting compound: UDP <=> dUDP. dUDP + Thioredoxin disulfide + H2O <=> Thioredoxin + UDP (R02018, EC 1.17.4.1). Catalysed by ribonucleoside-diphosphate reductase alpha chain: nrdJ, nrdZ, nrdE2; ribonucleoside-diphosphate reductase beta chain: nrdF2.
Step 8: dUDP <=> dUTP. ATP + dUDP <=> ADP + dUTP (R02331, EC 2.7.4.6). Catalysed by nucleoside-diphosphate kinase: ndk.

Pyrimidine deoxyribonucleotide biosynthesis, UDP => dTTP (module M00938, complete in this genome):
Step 1: UDP <=> dUDP. Reaction R02018 (nrdJ, nrdZ, nrdE2, nrdF2), as in step 7 of module M00053.
Step 2: dUDP <=> dUTP. Reaction R02331 (ndk), as in step 8 of module M00053.
Step 3: dUTP => dUMP. dUTP + H2O <=> dUMP + Diphosphate (R02100, EC 3.6.1.23). Catalysed by dUTP diphosphatase: dut (LA6_001034).
Step 4: dUMP => dTMP. 5,10-Methylenetetrahydrofolate + dUMP + NADPH + H+ <=> Tetrahydrofolate + dTMP + NADP+ (R06613, EC 2.1.1.148). Catalysed by thymidylate synthase (FAD): thyX (LA6_001436).
Step 5: dTMP => dTDP. ATP + dTMP <=> ADP + dTDP (R02094, EC 2.7.4.9). Catalysed by dTMP kinase: tmk (LA6_001623).
Step 6: dTDP <=> dTTP. ATP + dTDP <=> ADP + dTTP (R02093, EC 2.7.4.6). Catalysed by nucleoside-diphosphate kinase: ndk.

Guanine ribonucleotide biosynthesis, IMP => GDP,GTP (module M00050, complete in this genome):
Step 1: IMP => Xanthosine 5'-phosphate. IMP + NAD+ + H2O <=> Xanthosine 5'-phosphate + NADH + H+ (R01130, EC 1.1.1.205). Catalysed by IMP dehydrogenase: guaB_2 (LA6_002424).
Step 2: Xanthosine 5'-phosphate => GMP. ATP + Xanthosine 5'-phosphate + Ammonia <=> AMP + Diphosphate + GMP (R01230, EC 6.3.5.2). Catalysed by GMP synthase (glutamine-hydrolysing): guaA_4 (LA6_002798). Alternatively: ATP + Xanthosine 5'-phosphate + L-Glutamine + H2O <=> AMP + Diphosphate + GMP + L-Glutamate (R01231, EC 6.3.5.2). Catalysed by GMP synthase (glutamine-hydrolysing): guaA_4.
Step 3: GMP <=> GDP. ATP + GMP <=> ADP + GDP (R00332, EC 2.7.4.8). Catalysed by guanylate kinase: gmk (LA6_002733).
Step 4: GDP <=> GTP. ATP + GDP <=> ADP + GTP (R00330, EC 2.7.4.6). Catalysed by nucleoside-diphosphate kinase: ndk.

Pyrimidine ribonucleotide biosynthesis, UMP => UDP/UTP,CDP/CTP (module M00052, complete in this genome):
Step 1: UMP <=> UDP. ATP + UMP <=> ADP + UDP (R00158, EC 2.7.4.22). Catalysed by uridylate kinase: pyrH (LA6_002842).
Step 2: UDP <=> UTP. ATP + UDP <=> ADP + UTP (R00156, EC 2.7.4.6). Catalysed by nucleoside-diphosphate kinase: ndk.
Step 3: UTP => CTP. ATP + UTP + Ammonia <=> ADP + Orthophosphate + CTP (R00571, EC 6.3.4.2). Catalysed by CTP synthase: pyrG_1 (LA6_001483). Alternatively: ATP + UTP + L-Glutamine + H2O <=> ADP + Orthophosphate + CTP + L-Glutamate (R00573, EC 6.3.4.2). Catalysed by CTP synthase: pyrG_1.
Step 4: CTP <=> CDP. ATP + CDP <=> ADP + CTP (R00570, EC 2.7.4.6). Catalysed by nucleoside-diphosphate kinase: ndk.

Adenine ribonucleotide degradation, AMP => Urate (module M00958, complete in this genome):
Step 1: AMP => IMP. Reaction R00181. No gene is listed for this step.
Step 2: IMP => Inosine. IMP + H2O <=> Inosine + Orthophosphate (R01126, EC 3.1.3.5). Catalysed by 5'/3'-nucleotidase: surE (LA6_003514); 5'-nucleotidase / UDP-sugar diphosphatase: yfkN_3 (LA6_003784).
Step 3: From the substrate of step 1: AMP => Adenosine. AMP + H2O <=> Adenosine + Orthophosphate (R00183, EC 3.1.3.5). Catalysed by 5'/3'-nucleotidase: surE; 5'-nucleotidase / UDP-sugar diphosphatase: yfkN_3.
Step 4: Adenosine => Inosine. Adenosine + H2O <=> Inosine + Ammonia (R01560, EC 3.5.4.4). Catalysed by purine-nucleoside/S-methyl-5'-thioadenosine phosphorylase / adenosine deaminase: yfiH (LA6_003880).
Step 5: Inosine <=> Hypoxanthine. Inosine + Orthophosphate <=> Hypoxanthine + alpha-D-Ribose 1-phosphate (R01863, EC 2.4.2.1). Catalysed by purine-nucleoside phosphorylase: deoD (LA6_001000); purine-nucleoside/S-methyl-5'-thioadenosine phosphorylase / adenosine deaminase: yfiH.
Step 6: Hypoxanthine => Xanthine. Hypoxanthine + NAD+ + H2O <=> Xanthine + NADH + H+ (R01768, EC 1.17.1.4). Catalysed by xanthine dehydrogenase YagR molybdenum-binding subunit: xdhA_1 (LA6_000725), xdhA_4 (LA6_006305); xanthine dehydrogenase YagS FAD-binding subunit: hcrB_1 (LA6_000724), hcrB_2 (LA6_006306); xanthine dehydrogenase YagT iron-sulfur-binding subunit: cdhC_1 (LA6_000723), cutS_2 (LA6_006307).
Step 7: Xanthine => Urate. Xanthine + NAD+ + H2O <=> Urate + NADH + H+ (R02103, EC 1.17.1.4). Catalysed by xanthine dehydrogenase YagR molybdenum-binding subunit: xdhA_1, xdhA_4; xanthine dehydrogenase YagS FAD-binding subunit: hcrB_1, hcrB_2; xanthine dehydrogenase YagT iron-sulfur-binding subunit: cdhC_1, cutS_2.

Adenine ribonucleotide biosynthesis, IMP => ADP,ATP (module M00049, complete in this genome):
Step 1: IMP => N6-(1,2-Dicarboxyethyl)-AMP. GTP + IMP + L-Aspartate <=> GDP + Orthophosphate + N6-(1,2-Dicarboxyethyl)-AMP (R01135, EC 6.3.4.4). Catalysed by adenylosuccinate synthase: purA (LA6_001488).
Step 2: N6-(1,2-Dicarboxyethyl)-AMP => AMP. N6-(1,2-Dicarboxyethyl)-AMP <=> Fumarate + AMP (R01083, EC 4.3.2.2). Catalysed by adenylosuccinate lyase: purB (LA6_002352).
Step 3: AMP <=> ADP. ATP + AMP <=> 2 ADP (R00127, EC 2.7.4.3). Catalysed by adenylate kinase: adk_1 (LA6_002215), adk_2 (LA6_004338).
Step 4: ADP <=> ATP. ATP + NDP <=> ADP + Nucleoside triphosphate (R00331, EC 2.7.4.6). Catalysed by nucleoside-diphosphate kinase: ndk.

Guanine ribonucleotide degradation, GMP => Urate (module M00959, complete in this genome):
Step 1: GMP => Guanosine. GMP + H2O <=> Guanosine + Orthophosphate (R01227, EC 3.1.3.5). Catalysed by 5'/3'-nucleotidase: surE; 5'-nucleotidase / UDP-sugar diphosphatase: yfkN_3.
Step 2: Guanosine <=> Guanine. Guanosine + Orthophosphate <=> Guanine + alpha-D-Ribose 1-phosphate (R02147, EC 2.4.2.1). Catalysed by purine-nucleoside phosphorylase: deoD; purine-nucleoside/S-methyl-5'-thioadenosine phosphorylase / adenosine deaminase: yfiH.
Step 3: Guanine => Xanthine. Guanine + H2O <=> Xanthine + Ammonia (R01676, EC 3.5.4.3). Catalysed by guanine deaminase: guaD_1 (LA6_001106), guaD_2 (LA6_001319), guaD_3 (LA6_001370).
Step 4: Xanthine => Urate. Reaction R02103 (xdhA_1, xdhA_4, hcrB_1, hcrB_2, cdhC_1, cutS_2), as in step 7 of module M00958.

Further reactions:
AMP => Adenine. AMP + H2O <=> Adenine + D-Ribose 5-phosphate (R00182, EC 3.2.2.4). Catalysed by AMP nucleosidase: amn (LA6_005211).
Adenine <=> AMP. AMP + Diphosphate <=> Adenine + 5-Phospho-alpha-D-ribose 1-diphosphate (R00190, EC 2.4.2.7). Catalysed by adenine phosphoribosyltransferase: apt (LA6_003987).
Adenine => Hypoxanthine. Adenine + H2O <=> Hypoxanthine + Ammonia (R01244, EC 3.5.4.2). Catalysed by adenine deaminase: adeC_1 (LA6_001785), adeC_2 (LA6_005212).
Hypoxanthine => IMP. IMP + Diphosphate <=> Hypoxanthine + 5-Phospho-alpha-D-ribose 1-diphosphate (R01132, EC 2.4.2.8). Catalysed by hypoxanthine phosphoribosyltransferase: hpt (LA6_002788).
dGTP => Deoxyguanosine. dGTP + H2O <=> Deoxyguanosine + Triphosphate (R01856, EC 3.1.5.1). Catalysed by dGTPase: dgt_1 (LA6_002475), dgt_2 (LA6_003383).
dGMP => Deoxyguanosine. dGMP + H2O <=> Deoxyguanosine + Orthophosphate (R01968, EC 3.1.3.5, 3.1.3.89). Catalysed by 5'/3'-nucleotidase: surE; 5'-nucleotidase: LA6_005133; 5'-nucleotidase / UDP-sugar diphosphatase: yfkN_3.
Deoxyguanosine <=> Guanine. Deoxyguanosine + Orthophosphate <=> Guanine + 2-Deoxy-D-ribose 1-phosphate (R01969, EC 2.4.2.1). Catalysed by purine-nucleoside phosphorylase: deoD.
Guanine => GMP. GMP + Diphosphate <=> Guanine + 5-Phospho-alpha-D-ribose 1-diphosphate (R01229, EC 2.4.2.22, 2.4.2.8). Catalysed by hypoxanthine phosphoribosyltransferase: hpt; xanthine phosphoribosyltransferase: gpt (LA6_002069).
dGMP <=> dGDP. ATP + dGMP <=> ADP + dGDP (R02090, EC 2.7.4.8). Catalysed by guanylate kinase: gmk.
Cytosine => Uracil. Cytosine + H2O <=> Uracil + Ammonia (R00974, EC 3.5.4.1). Catalysed by cytosine/creatinine deaminase: codA_1 (LA6_001312), codA_2 (LA6_004494).
Uracil => UMP. UMP + Diphosphate <=> Uracil + 5-Phospho-alpha-D-ribose 1-diphosphate (R00966, EC 2.4.2.9). Catalysed by uracil phosphoribosyltransferase: upp (LA6_003809).
UMP => Uridine. UMP + H2O <=> Uridine + Orthophosphate (R00963, EC 3.1.3.5). Catalysed by 5'/3'-nucleotidase: surE; 5'-nucleotidase / UDP-sugar diphosphatase: yfkN_3.
CMP => Cytidine. CMP + H2O <=> Cytidine + Orthophosphate (R00511, EC 3.1.3.5). Catalysed by 5'/3'-nucleotidase: surE; 5'-nucleotidase / UDP-sugar diphosphatase: yfkN_3.
CMP <=> CDP. ATP + CMP <=> ADP + CDP (R00512, EC 2.7.4.25). Catalysed by CMP/dCMP kinase: cmk (LA6_000818).
Cytidine => Uridine. Cytidine + H2O <=> Uridine + Ammonia (R01878, EC 3.5.4.5). Catalysed by cytidine deaminase: cdd (LA6_003813).
dUMP => dUDP. ATP + dUMP <=> ADP + dUDP (R02098, EC 2.7.4.9). Catalysed by dTMP kinase: tmk.
dUMP => Deoxyuridine. dUMP + H2O <=> Deoxyuridine + Orthophosphate (R02102, EC 3.1.3.5, 3.1.3.89). Catalysed by 5'/3'-nucleotidase: surE; 5'-nucleotidase: LA6_005133; 5'-nucleotidase / UDP-sugar diphosphatase: yfkN_3.
Deoxyuridine => dUMP. ATP + Deoxyuridine <=> ADP + dUMP (R02099, EC 2.7.1.21). Catalysed by thymidine kinase: tdk (LA6_003865).
dCMP => Deoxycytidine. dCMP + H2O <=> Deoxycytidine + Orthophosphate (R01664, EC 3.1.3.5, 3.1.3.89). Catalysed by 5'/3'-nucleotidase: surE; 5'-nucleotidase: LA6_005133; 5'-nucleotidase / UDP-sugar diphosphatase: yfkN_3.
dCMP <=> dCDP. ATP + dCMP <=> ADP + dCDP (R01665, EC 2.7.4.25). Catalysed by CMP/dCMP kinase: cmk.
Deoxycytidine => Deoxyuridine. Deoxycytidine + H2O <=> Deoxyuridine + Ammonia (R02485, EC 3.5.4.5). Catalysed by cytidine deaminase: cdd.
dCTP => dUTP. dCTP + H2O <=> dUTP + Ammonia (R02325, EC 3.5.4.13). Catalysed by dCTP deaminase: LA6_003376.
dTMP => Thymidine. dTMP + H2O <=> Thymidine + Orthophosphate (R01569, EC 3.1.3.5, 3.1.3.89). Catalysed by 5'/3'-nucleotidase: surE; 5'-nucleotidase: LA6_005133; 5'-nucleotidase / UDP-sugar diphosphatase: yfkN_3.
Thymidine => dTMP. ATP + Thymidine <=> ADP + dTMP (R01567, EC 2.7.1.21). Catalysed by thymidine kinase: tdk.
Thymidine <=> Thymine. Thymidine + Orthophosphate <=> Thymine + 2-Deoxy-D-ribose 1-phosphate (R01570, EC 2.4.2.4). Catalysed by thymidine phosphorylase: deoA (LA6_003812).
dTTP => dTMP. dTTP + H2O <=> dTMP + Diphosphate (R11323, EC 3.6.1.9, 3.6.1.-). Catalysed by nucleoside triphosphate diphosphatase: mazG (LA6_003350); nucleoside triphosphate pyrophosphatase: yhdE (LA6_000789), yceF (LA6_005109).
Adenosine <=> Adenine. Adenosine + Orthophosphate <=> Adenine + alpha-D-Ribose 1-phosphate (R01561, EC 2.4.2.1). Catalysed by purine-nucleoside phosphorylase: deoD; purine-nucleoside/S-methyl-5'-thioadenosine phosphorylase / adenosine deaminase: yfiH.
Xanthine => Xanthosine 5'-phosphate. Xanthosine 5'-phosphate + Diphosphate <=> Xanthine + 5-Phospho-alpha-D-ribose 1-diphosphate (R02142, EC 2.4.2.22, 2.4.2.8). Catalysed by hypoxanthine phosphoribosyltransferase: hpt; xanthine phosphoribosyltransferase: gpt.
Xanthosine 5'-phosphate => Xanthosine. Xanthosine 5'-phosphate + H2O <=> Xanthosine + Orthophosphate (R02719, EC 3.1.3.5). Catalysed by 5'/3'-nucleotidase: surE; 5'-nucleotidase / UDP-sugar diphosphatase: yfkN_3.
Xanthosine <=> Xanthine. Xanthosine + Orthophosphate <=> Xanthine + alpha-D-Ribose 1-phosphate (R02297, EC 2.4.2.1). Catalysed by purine-nucleoside phosphorylase: deoD.
ATP => AMP. ATP + H2O <=> AMP + Diphosphate (R00087, EC 3.6.1.9). Catalysed by nucleoside triphosphate diphosphatase: mazG.
GTP => GMP. GTP + H2O <=> GMP + Diphosphate (R00426, EC 3.6.1.9). Catalysed by nucleoside triphosphate diphosphatase: mazG.
UTP => UMP. UTP + H2O <=> UMP + Diphosphate (R00662, EC 3.6.1.9, 3.6.1.-). Catalysed by nucleoside triphosphate diphosphatase: mazG; nucleoside triphosphate pyrophosphatase: yhdE, yceF.
CTP => CMP. CTP + H2O <=> CMP + Diphosphate (R00515, EC 3.6.1.9, 3.6.1.-). Catalysed by nucleoside triphosphate diphosphatase: mazG; nucleoside triphosphate pyrophosphatase: yhdE, yceF.
XTP => Xanthosine 5'-phosphate. XTP + H2O <=> Xanthosine 5'-phosphate + Diphosphate (R02720, EC 3.6.1.66). Catalysed by XTP/dITP diphosphohydrolase: LA6_005100.
dIDP <=> dITP. ATP + dIDP <=> ADP + dITP (R03530, EC 2.7.4.6). Catalysed by nucleoside-diphosphate kinase: ndk.
dITP => 2'-Deoxyinosine 5'-phosphate. dITP + H2O <=> 2'-Deoxyinosine 5'-phosphate + Diphosphate (R03531, EC 3.6.1.66). Catalysed by XTP/dITP diphosphohydrolase: LA6_005100.
2'-Deoxyinosine 5'-phosphate => Deoxyinosine. 2'-Deoxyinosine 5'-phosphate + H2O <=> Deoxyinosine + Orthophosphate (R12958, EC 3.1.3.5, 3.1.3.89). Catalysed by 5'/3'-nucleotidase: surE; 5'-nucleotidase: LA6_005133; 5'-nucleotidase / UDP-sugar diphosphatase: yfkN_3.
Deoxyinosine <=> Hypoxanthine. Deoxyinosine + Orthophosphate <=> Hypoxanthine + 2-Deoxy-D-ribose 1-phosphate (R02748, EC 2.4.2.1). Catalysed by purine-nucleoside phosphorylase: deoD.
IDP <=> ITP. ATP + IDP <=> ADP + ITP (R00722, EC 2.7.4.6). Catalysed by nucleoside-diphosphate kinase: ndk.
dAMP <=> dADP. ATP + dAMP <=> ADP + dADP (R01547, EC 2.7.4.3). Catalysed by adenylate kinase: adk_1, adk_2.
dAMP => Deoxyadenosine. dAMP + H2O <=> Deoxyadenosine + Orthophosphate (R02088, EC 3.1.3.5, 3.1.3.89). Catalysed by 5'/3'-nucleotidase: surE; 5'-nucleotidase: LA6_005133; 5'-nucleotidase / UDP-sugar diphosphatase: yfkN_3.
Deoxyadenosine <=> Adenine. Deoxyadenosine + Orthophosphate <=> Adenine + 2-Deoxy-D-ribose 1-phosphate (R02557, EC 2.4.2.1). Catalysed by purine-nucleoside phosphorylase: deoD.

Modules complete in this genome:
Adenine ribonucleotide biosynthesis, IMP => ADP,ATP (M00049)
Guanine ribonucleotide biosynthesis, IMP => GDP,GTP (M00050)
Pyrimidine ribonucleotide biosynthesis, UMP => UDP/UTP,CDP/CTP (M00052)
Deoxyribonucleotide biosynthesis, ADP/GDP/CDP/UDP => dATP/dGTP/dCTP/dUTP (M00053)
Pyrimidine deoxyribonucleotide biosynthesis, UDP => dTTP (M00938)
Guanine ribonucleotide degradation, GMP => Urate (M00959)
Adenine ribonucleotide degradation, AMP => Urate (M00958)
